blankName (saracardoso/Metabolic_Models): Serotonin and melatonin biosynthesis
Organism: Homo sapiens
13 reactions and 29 genes.

1. MAR04537, EC 1.14.16.4
   O2 + tetrahydrobiopterin + tryptophan -> 4alpha-hydroxytetrahydrobiopterin + 5-hydroxy-L-tryptophan  (cytosol)
   Genes: TPH1 or TPH2

2. MAR04545, EC 4.1.1.28
   5-hydroxy-L-tryptophan + H+ -> CO2 + serotonin  (cytosol)
   Genes: DDC
   Evidence: PMID 11513473 Closed in the default model.

3. MAR04546, EC 2.3.1.87
   acetyl-CoA + serotonin -> CoA + H+ + N-acetyl-serotonin  (cytosol)
   Genes: AANAT

4. MAR04547, EC 2.1.1.4
   N-acetyl-serotonin + SAM -> H+ + melatonin + SAH  (cytosol)
   Genes: ASMT

5. MAR04548, EC 1.14.14.1
   6-hydroxymelatonin + H+ <-> hydroxide + melatonin  (cytosol)
   Genes: CYP1B1 or CYP1A1 or CYP1A2
   Evidence: PMID 12044950

6. MAR04552
   hydroxide + melatonin -> melatonin radical  (cytosol)
   Evidence: PMID 12044950 Closed in the default model.

7. MAR04550, EC 1.13.11.52
   melatonin + O2 -> formyl-N-acetyl-5-methoxykynurenamine  (cytosol)
   Genes: IDO1 or IDO2
   Evidence: PMID 12044950, 12044950 Closed in the default model.

8. MAR04558, EC 1.4.3.4
   H2O + O2 + serotonin -> 5-hydroxyindoleacetaldehyde + H+ + H2O2 + NH3  (cytosol)
   Genes: MAOB or MAOA Closed in the default model.

9. MAR04559, EC 1.2.1.3
   5-hydroxyindoleacetaldehyde + H2O + NAD+ -> 5-hydroxyindoleacetate + 2 H+ + NADH  (cytosol)
   Genes: ALDH3A2 or ALDH2 or ALDH1B1 or ALDH9A1 or ALDH7A1
   Evidence: PMID 8155713, 8605195 Closed in the default model.

10. MAR04560, EC 1.2.3.1
   5-hydroxyindoleacetaldehyde + H2O + O2 -> 5-hydroxyindoleacetate + H+ + H2O2  (cytosol)
   Genes: AOX1
   Evidence: PMID 11569919, 16143537

11. MAR04561, EC 1.1.1.1
   5-hydroxyindoleacetaldehyde + H+ + NADPH <-> 5-hydroxytryptophol + NADP+  (cytosol)
   Genes: ADHFE1 or ADH6 or ADH1A or ADH7 or ADH1B or ADH5 or ADH4 or ADH1C
   Evidence: PMID 10336614, 10336614, 10336614

12. MAR04563, EC 2.1.1.6
   5-hydroxytryptophol + SAM -> 5-methoxytryptophol + H+ + SAH  (cytosol)
   Genes: COMT or LRRC51 or TOMT
   Evidence: PMID 7743212, 11821057

13. MAR04553
   cyclic-3-hydroxymelatonin + H2O -> hydroxide + melatonin radical  (cytosol)
   Evidence: PMID 12044950 Closed in the default model.